One subsystem of iJNP4SB_ME_simplified (SBGlab/PET2PHA), a genome-scale metabolic model of Pseudomonas putida KT2440: 93 reactions and 49 genes.
The model file names no subsystems; reactions are grouped by the subsystem or pathway that their identifiers have in BiGG, VMH, KEGG or MetaCyc, so a group may be only a fragment of its pathway.

1. adenylate kinase, EC 2.7.4.3
   ATP + AMP <=> 2 ADP  (cytosol)
   Genes: PP_1506

2. adentylate kinase GTP, EC 2.7.4.10, 2.7.4.4
   AMP + GTP <=> ADP + GDP  (cytosol)
   Genes: PP_1506

3. adenylate cyclase, EC 4.6.1.1
   ATP => Diphosphate + cAMP  (cytosol)
   Genes: PP_5222

4. 3 5 cyclic nucleotide phosphodiesterase, EC 3.1.4.17, 3.1.4.53
   H2O + cAMP => H + AMP  (cytosol)

5. ADPribose diphosphatase, EC 3.6.1.13
   H2O + ADPribose => 2 H + AMP + alpha D Ribose 5 phosphate  (cytosol)
   Genes: PP_4919 or PP_0260

6. AMP nucleosidase, EC 3.2.2.4
   H2O + AMP => Adenine + alpha D Ribose 5 phosphate  (cytosol)
   Genes: PP_4779

7. adenine phosphoribosyltransferase, EC 2.4.2.7, 2.4.2.8
   Adenine + 5 Phospho alpha D ribose 1 diphosphate => AMP + Diphosphate  (cytosol)
   Genes: PP_4266

8. Ap4A synthetase, EC 2.7.7
   2 ATP + H => Diphosphate + P1 P4 Bis 5 adenosyl tetraphosphate  (cytosol)
   Genes: PP_1496 or PP_3279

9. Ap4A hydrolase, EC 3.6.1.41
   H2O + P1 P4 Bis 5 adenosyl tetraphosphate => 2 ADP + 2 H  (cytosol)
   Genes: PP_0399

10. ATP amine hydrolysis spontaneous, EC 3.5.4.17, 3.5.4.18
   ATP + H2O + H => Ammonium + ITP  (cytosol)
   Genes: PP_s0001

11. adentylate kinase ITP
   AMP + ITP <=> ADP + IDP  (cytosol)
   Genes: PP_1506

12. nucleoside triphosphatase ITP, EC 3.6.1, 3.6.1.5
   H2O + ITP => H + Phosphate + IDP  (cytosol)
   Genes: PP_4903

13. Nucleoside triphosphate pyrophosphorylase itp, EC 3.6.1.-, 3.6.1.8, 3.6.1.9
   H2O + ITP => H + Diphosphate + IMP  (cytosol)
   Genes: PP_5100

14. 5 nucleotidase IMP, EC 3.1.3.5, 3.1.3.99
   H2O + IMP => Phosphate + Inosine  (cytosol)
   Genes: PP_1620

15. Inosine hydrolase, EC 3.2.2.1, 3.2.2.2, 3.2.2.8
   H2O + Inosine => D_Ribose + Hypoxanthine  (cytosol)
   Genes: PP_2460

16. hypoxanthine dehydrogenase, EC 1.17.1.4
   H2O + Nicotinamide adenine dinucleotide + Hypoxanthine => H + Nicotinamide adenine dinucleotide reduced + Xanthine  (cytosol)
   Genes: PP_4278 and PP_4279

17. xanthine dehydrogenase, EC 1.17.1.4
   H2O + Nicotinamide adenine dinucleotide + Xanthine => H + Nicotinamide adenine dinucleotide reduced + Urate  (cytosol)
   Genes: PP_4278 and PP_4279

18. xanthine phosphoribosyltransferase, EC 2.4.2.22, 2.4.2.8
   5 Phospho alpha D ribose 1 diphosphate + Xanthine => Diphosphate + Xanthosine 5 phosphate  (cytosol)
   Genes: PP_0747 or PP_5256

19. 5 nucleotidase XMP, EC 3.1.3.5
   H2O + Xanthosine 5 phosphate => Phosphate + Xanthosine  (cytosol)
   Genes: PP_1620

20. Xanthosine hydrolase, EC 3.2.2.1
   H2O + Xanthosine => D_Ribose + Xanthine  (cytosol)
   Genes: PP_2460

21. hypoxanthine phosphoribosyltransferase Hypoxanthine, EC 2.4.2.8
   5 Phospho alpha D ribose 1 diphosphate + Hypoxanthine => Diphosphate + IMP  (cytosol)
   Genes: PP_0747

22. Cytosine deaminase, EC 3.5.4.1
   H2O + H + Cytosine => Ammonium + Uracil  (cytosol)
   Genes: PP_3189

23. pyrimidine nucleoside phosphorylase uracil, EC 2.4.2.2, 2.4.2.3
   Phosphate + Uridine <=> Uracil + alpha D Ribose 1 phosphate  (cytosol)

24. uracil phosphoribosyltransferase, EC 2.4.2.9
   5 Phospho alpha D ribose 1 diphosphate + Uracil => Diphosphate + UMP  (cytosol)
   Genes: PP_0746 or PP_4997

25. 5 nucleotidase UMP, EC 3.1.3.5
   H2O + UMP => Phosphate + Uridine  (cytosol)
   Genes: PP_1620

26. UMP kinase, EC 2.7.4.14, 2.7.4.22, 2.7.4.4
   ATP + UMP <=> ADP + UDP  (cytosol)
   Genes: PP_1771 or PP_1593

27. cytidylate kinase CMP, EC 2.7.4.14, 2.7.4.25
   ATP + CMP <=> ADP + CDP  (cytosol)
   Genes: PP_1771

28. nucleoside diphosphate kinase ATPCDP, EC 2.7.4.6
   ATP + CDP <=> ADP + CTP  (cytosol)
   Genes: PP_0849 or PP_1506

29. nucleoside triphosphatase CTP, EC 3.6.1.15, 3.6.1.5
   H2O + CTP => H + Phosphate + CDP  (cytosol)
   Genes: PP_4903

30. ribonucleoside diphosphate reductase CDP, EC 1.17.4.1
   Reduced_thioredoxin + CDP => H2O + Oxidized_thioredoxin + dCDP  (cytosol)
   Genes: (PP_1177 and PP_1179 and PP_5215) or (PP_1177 and PP_1179 and PP_0510) or (PP_1177 and PP_1179 and PP_5069)

31. cytidylate kinase dCMP, EC 2.7.4.13, 2.7.4.14, 2.7.4.25
   ATP + dCMP <=> ADP + dCDP  (cytosol)
   Genes: PP_1771

32. nucleoside diphosphate kinase ATPdCDP, EC 2.7.4.6
   ATP + dCDP <=> ADP + dCTP  (cytosol)
   Genes: PP_0849 or PP_1506

33. dCTP deaminase, EC 3.5.4.13
   H2O + H + dCTP => Ammonium + dUTP  (cytosol)
   Genes: PP_1100

34. dUTP diphosphatase, EC 3.6.1.-, 3.6.1.23, 3.6.1.9
   H2O + dUTP => H + Diphosphate + dUMP  (cytosol)
   Genes: PP_5286

35. 5 nucleotidase dUMP, EC 3.1.3.5, 3.1.3.89
   H2O + dUMP => Phosphate + Deoxyuridine  (cytosol)
   Genes: PP_1620

36. thymidylate synthase, EC 2.1.1.45
   5 10 Methylenetetrahydrofolate + dUMP => 7 8 Dihydrofolate + dTMP  (cytosol)
   Genes: PP_5141

37. dTMP kinase, EC 2.7.4.12, 2.7.4.13, 2.7.4.9
   ATP + dTMP <=> ADP + dTDP  (cytosol)

38. nucleoside diphosphate kinase ATPdTDP, EC 2.7.4.6
   ATP + dTDP <=> ADP + dTTP  (cytosol)
   Genes: PP_0849 or PP_1506

39. Nucleoside triphosphate pyrophosphorylase dttp, EC 3.6.1.19, 3.6.1.9
   H2O + dTTP => H + Diphosphate + dTMP  (cytosol)
   Genes: PP_1657

40. 5 nucleotidase dTMP, EC 3.1.3.35, 3.1.3.5, 3.1.3.89
   H2O + dTMP => Phosphate + Thymidine  (cytosol)
   Genes: PP_1620

41. uridylate kinase dUMP, EC 2.7.4.13, 2.7.4.4, 2.7.4.9
   ATP + dUMP <=> ADP + dUDP  (cytosol)
   Genes: PP_1593

42. nucleoside diphosphate kinase ATPdUDP, EC 2.7.4.6
   ATP + dUDP <=> ADP + dUTP  (cytosol)
   Genes: PP_0849 or PP_1506

43. Nucleoside triphosphate pyrophosphorylase dctp, EC 3.6.1.12, 3.6.1.65, 3.6.1.9
   H2O + dCTP => H + Diphosphate + dCMP  (cytosol)
   Genes: PP_1657

44. 5 nucleotidase dCMP, EC 3.1.3.5, 3.1.3.89
   H2O + dCMP => Phosphate + Deoxycytidine  (cytosol)
   Genes: PP_1620

45. Nucleoside triphosphate pyrophosphorylase ctp, EC 3.6.1.65, 3.6.1.8, 3.6.1.9
   H2O + CTP => H + Diphosphate + CMP  (cytosol)
   Genes: PP_1657

46. GTP amine hydrolysis spontaneous
   H2O + H + GTP => Ammonium + XTP  (cytosol)
   Genes: PP_s0001

47. Nucleoside triphosphate pyrophosphorylase xtp, EC 3.6.1.-, 3.6.1.66
   H2O + XTP => H + Diphosphate + Xanthosine 5 phosphate  (cytosol)
   Genes: PP_5100

48. guanylate cyclase, EC 4.6.1.1, 4.6.1.2
   GTP => Diphosphate + 3 5 Cyclic GMP  (cytosol)
   Genes: PP_4405 or PP_0165 or PP_3581 or PP_1494 or PP_0129 or PP_4670

49. 3 5 cyclic nucleotide phosphodiesterase, EC 3.1.4.17, 3.1.4.35
   H2O + 3 5 Cyclic GMP => H + GMP  (cytosol)
   Genes: PP_1761 or PP_1144 or PP_3435 or PP_0914

50. guanylate kinase GMPATP, EC 2.7.4.8
   ATP + GMP <=> ADP + GDP  (cytosol)
   Genes: PP_5296

51. 5 nucleotidase GMP, EC 3.1.3.5
   H2O + GMP => Phosphate + Guanosine  (cytosol)
   Genes: PP_1620

52. guanine deaminase, EC 3.5.4.3
   H2O + H + Guanine => Ammonium + Xanthine  (cytosol)
   Genes: PP_4281

53. guanine phosphoribosyltransferase, EC 2.4.2.22, 2.4.2.7, 2.4.2.8
   5 Phospho alpha D ribose 1 diphosphate + Guanine => Diphosphate + GMP  (cytosol)
   Genes: PP_0747

54. nucleoside diphosphate kinase ATPGDP, EC 2.7.4.6
   ATP + GDP <=> ADP + GTP  (cytosol)
   Genes: PP_0849 or PP_1506

55. nucleoside diphosphate kinase ATPUDP, EC 2.7.4.6
   ATP + UDP <=> ADP + UTP  (cytosol)
   Genes: PP_0849 or PP_1506

56. Nucleoside triphosphate pyrophosphorylase utp, EC 3.6.1.8, 3.6.1.9
   H2O + UTP => H + Diphosphate + UMP  (cytosol)
   Genes: PP_1657

57. nicotinate nucleotide adenylyltransferase, EC 2.7.7.1, 2.7.7.18
   ATP + H + Nicotinate D ribonucleotide <=> Diphosphate + Deamino_NAD  (cytosol)
   Genes: PP_4810

58. 5 nucleotidase XMP, EC 3.1.3.5
   H2O + Xanthosine 5 phosphate => Phosphate + Xanthosine  (periplasm)
   Genes: PP_1414

59. 5 nucleotidase IMP, EC 3.1.3.5, 3.1.3.99
   H2O + IMP => Inosine + Phosphate  (periplasm)
   Genes: PP_1414 and PP_1414

60. 5 nucleotidase dIMP periplasm
   H2O + dIMP => Phosphate + Deoxyinosine  (periplasm)
   Genes: PP_1414

61. 5 nucleotidase dUMP, EC 3.1.3.5, 3.1.3.89
   H2O + dUMP => Phosphate + Deoxyuridine  (periplasm)
   Genes: PP_1414

62. 5 nucleotidase UMP, EC 3.1.3.5
   H2O + UMP => Phosphate + Uridine  (periplasm)
   Genes: PP_1414

63. 5 nucleotidase dCMP, EC 3.1.3.5, 3.1.3.89
   H2O + dCMP => Phosphate + Deoxycytidine  (periplasm)
   Genes: PP_1414

64. 5 nucleotidase CMP, EC 3.1.3.5, 3.1.3.91
   H2O + CMP => Phosphate + Cytidine  (cytosol)
   Genes: PP_1620

65. 5 nucleotidase CMP, EC 3.1.3.5, 3.1.3.91
   H2O + CMP => Phosphate + Cytidine  (periplasm)
   Genes: PP_1414

66. 5 nucleotidase dTMP, EC 3.1.3.35, 3.1.3.5, 3.1.3.89
   H2O + dTMP => Phosphate + Thymidine  (periplasm)
   Genes: PP_1414

67. 5 nucleotidase dAMP, EC 3.1.3.5, 3.1.3.89
   H2O + dAMP => Phosphate + Deoxyadenosine  (periplasm)
   Genes: PP_1414

68. 5 nucleotidase AMP, EC 3.1.3.5
   H2O + AMP => Phosphate + Adenosine  (cytosol)
   Genes: PP_1620

69. Adenosine deaminase, EC 3.5.4.4
   H2O + H + Adenosine => Ammonium + Inosine  (cytosol)
   Genes: PP_0591

70. adenosine kinase, EC 2.7.1.20, 2.7.1.74
   ATP + Adenosine => ADP + H + AMP  (cytosol)
   Genes: PP_1506

71. 5 nucleotidase AMP, EC 3.1.3.5
   H2O + AMP => Adenosine + Phosphate  (periplasm)
   Genes: PP_1414

72. 5 nucleotidase dGMP, EC 3.1.3.5, 3.1.3.89
   H2O + dGMP => Phosphate + Deoxyguanosine  (periplasm)
   Genes: PP_1414

73. 5 nucleotidase GMP, EC 3.1.3.5
   H2O + GMP => Phosphate + Guanosine  (periplasm)
   Genes: PP_1414

74. nucleoside triphosphatase GTP, EC 3.6.1.15, 3.6.1.5, 3.6.5.1
   H2O + GTP => H + Phosphate + GDP  (cytosol)
   Genes: PP_4903

75. Nucleoside triphosphate pyrophosphorylase gtp, EC 3.6.1.-, 3.6.1.8, 3.6.1.9
   H2O + GTP => H + Diphosphate + GMP  (cytosol)
   Genes: PP_1657

76. Nucleoside triphosphate pyrophosphorylase atp, EC 3.6.1.8, 3.6.1.9
   ATP + H2O => H + AMP + Diphosphate  (cytosol)
   Genes: PP_1657

77. Nucleoside triphosphate tripolyhydrolase
   H2O + GTP => Inorganic_triphosphate + Guanosine  (cytosol)
   Genes: PP_2102

78. ribonucleoside diphosphate reductase ADP, EC 1.17.4.1
   ADP + Reduced_thioredoxin => H2O + Oxidized_thioredoxin + dADP  (cytosol)
   Genes: (PP_1177 and PP_1179 and PP_5215) or (PP_1177 and PP_1179 and PP_0510) or (PP_1177 and PP_1179 and PP_5069)

79. deoxyadenylate kinase, EC 2.7.4.11, 2.7.4.13, 2.7.4.3
   ATP + dAMP <=> ADP + dADP  (cytosol)
   Genes: PP_1506

80. nucleoside diphosphate kinase ATPdADP, EC 2.7.4.6
   ATP + dADP <=> ADP + dATP  (cytosol)
   Genes: PP_0849 or PP_1506

81. dATP amine hydrolysis spontaneous
   H2O + H + dATP => Ammonium + dITP  (cytosol)
   Genes: PP_s0001

82. Nucleoside triphosphate pyrophosphorylase ditp, EC 3.6.1.-, 3.6.1.66
   H2O + dITP => H + Diphosphate + dIMP  (cytosol)
   Genes: PP_5100

83. 5 nucleotidase dIMP
   H2O + dIMP => Phosphate + Deoxyinosine  (cytosol)
   Genes: PP_1620

84. Nucleoside triphosphate pyrophosphorylase datp, EC 3.6.1.19, 3.6.1.9
   H2O + dATP => H + Diphosphate + dAMP  (cytosol)
   Genes: PP_1657

85. 5 nucleotidase dAMP, EC 3.1.3.5, 3.1.3.89
   H2O + dAMP => Phosphate + Deoxyadenosine  (cytosol)
   Genes: PP_1620

86. Deoxyadenosine deaminase, EC 3.5.4.4
   H2O + H + Deoxyadenosine => Ammonium + Deoxyinosine  (cytosol)
   Genes: PP_0591

87. ribonucleoside diphosphate reductase GDP, EC 1.17.4.1
   GDP + Reduced_thioredoxin => H2O + Oxidized_thioredoxin + dGDP  (cytosol)
   Genes: (PP_1177 and PP_1179 and PP_5215) or (PP_1177 and PP_1179 and PP_0510) or (PP_1177 and PP_1179 and PP_5069)

88. deoxyguanylate kinase dGMPATP, EC 2.7.4.12, 2.7.4.13, 2.7.4.8
   ATP + dGMP <=> ADP + dGDP  (cytosol)
   Genes: PP_5296

89. nucleoside diphosphate kinase ATPdGDP, EC 2.7.4.6
   ATP + dGDP <=> ADP + dGTP  (cytosol)
   Genes: PP_0849 or PP_1506

90. Nucleoside triphosphate pyrophosphorylase dgtp, EC 3.6.1.-, 3.6.1.19, 3.6.1.9
   H2O + dGTP => H + Diphosphate + dGMP  (cytosol)
   Genes: PP_1657

91. 5 nucleotidase dGMP, EC 3.1.3.5, 3.1.3.89
   H2O + dGMP => Phosphate + Deoxyguanosine  (cytosol)
   Genes: PP_1620

92. Nucleoside triphosphate tripolyhydrolase, EC 3.1.5.1
   H2O + dGTP => Inorganic_triphosphate + Deoxyguanosine  (cytosol)
   Genes: PP_2102

93. ribonucleoside diphosphate reductase UDP, EC 1.17.4.1
   Reduced_thioredoxin + UDP => H2O + Oxidized_thioredoxin + dUDP  (cytosol)
   Genes: (PP_1177 and PP_1179 and PP_5215) or (PP_1177 and PP_1179 and PP_0510) or (PP_1177 and PP_1179 and PP_5069)

Genes: PP_0591, PP_1506, PP_5222, PP_4919, PP_0260, PP_4266, PP_4779, PP_0399, PP_1496, PP_3279, PP_s0001, PP_3189, PP_1771, PP_1100, PP_5296, PP_5286, PP_4405, PP_0165, PP_3581, PP_1494, PP_0129, PP_4670, PP_4281, PP_0747, PP_4278, PP_4279, PP_2460, PP_0849, PP_4810, PP_1620, PP_1414, PP_4903, PP_1657, PP_5100, PP_2102, PP_1761, PP_1144, PP_3435, PP_0914, PP_1177, PP_1179, PP_5215, PP_0510, PP_5069, PP_5141, PP_1593, PP_0746, PP_4997, PP_5256

Subsystem: Nucleotide Salvage Pathway